# Microbial metabolism in diverse environments - Asparagus officinalis (garden asparagus) (part 1 of 2)
KEGG pathway aof01120
Organism: Asparagus officinalis (garden asparagus) (Eukaryotes > Plants > Monocots > Asparagus family)
Derived from the reference map by orthology, which does not show that the pathway is active here.
Only part of this genome's gene assignments is listed here.
Class: Pathway map

## Reductive pentose phosphate cycle (Calvin cycle) (module M00165, complete in this genome)
1) CO2 + D-Ribulose 1,5-bisphosphate <=> 3-Phospho-D-glycerate. D-Ribulose 1,5-bisphosphate + CO2 + H2O <=> 2 3-Phospho-D-glycerate (R00024, EC 4.1.1.39). Catalysed by ribulose-bisphosphate carboxylase large chain: 109843887, rbcL (33018184); ribulose-bisphosphate carboxylase small chain: 109829156, 109829157, 109840441.
2) 3-Phospho-D-glycerate <=> 3-Phospho-D-glyceroyl phosphate. ATP + 3-Phospho-D-glycerate <=> ADP + 3-Phospho-D-glyceroyl phosphate (R01512, EC 2.7.2.3). Catalysed by phosphoglycerate kinase: 109833406, 109833408, 109837488, 109849463.
3) 3-Phospho-D-glyceroyl phosphate <=> D-Glyceraldehyde 3-phosphate. D-Glyceraldehyde 3-phosphate + Orthophosphate + NAD+ <=> 3-Phospho-D-glyceroyl phosphate + NADH + H+ (R01061, EC 1.2.1.12). Catalysed by glyceraldehyde 3-phosphate dehydrogenase (phosphorylating): 109821548, 109823751, 109826965, 109830525, 109831191, 109836660, 109845060. Alternatively: D-Glyceraldehyde 3-phosphate + Orthophosphate + NADP+ <=> 3-Phospho-D-glyceroyl phosphate + NADPH + H+ (R01063, EC 1.2.1.13). Catalysed by glyceraldehyde-3-phosphate dehydrogenase (NADP+) (phosphorylating): 109823666, 109836656.
4) D-Glyceraldehyde 3-phosphate <=> Glycerone phosphate (R01015, EC 5.3.1.1). Catalysed by triosephosphate isomerase (TIM): 109820233, 109842759, 109848221, 109851488.
5) D-Glyceraldehyde 3-phosphate + Glycerone phosphate <=> D-Fructose 1,6-bisphosphate. D-Fructose 1,6-bisphosphate <=> Glycerone phosphate + D-Glyceraldehyde 3-phosphate (R01068, EC 4.1.2.13). Catalysed by fructose-bisphosphate aldolase, class I: 109823730, 109825024, 109829034, 109830359, 109836704, 109844572, 109844929.
6) D-Fructose 1,6-bisphosphate <=> D-Fructose 6-phosphate. D-Fructose 1,6-bisphosphate + H2O <=> D-Fructose 6-phosphate + Orthophosphate (R00762, EC 3.1.3.11). Catalysed by fructose-1,6-bisphosphatase I: 109821963, 109836888, 109844384, 109848878.
7) D-Fructose 6-phosphate + D-Glyceraldehyde 3-phosphate <=> D-Erythrose 4-phosphate + D-Xylulose 5-phosphate (R01067, EC 2.2.1.1). Catalysed by transketolase: 109825171, 109837094, 109847199.
8) D-Erythrose 4-phosphate + Glycerone phosphate <=> Sedoheptulose 1,7-bisphosphate. Sedoheptulose 1,7-bisphosphate <=> Glycerone phosphate + D-Erythrose 4-phosphate (R01829, EC 4.1.2.13). Catalysed by fructose-bisphosphate aldolase, class I: 109823730, 109825024, 109829034, 109830359, 109836704, 109844572, 109844929.
9) From the product of step 7: D-Erythrose 4-phosphate + D-Fructose 6-phosphate <=> Sedoheptulose 7-phosphate + D-Glyceraldehyde 3-phosphate. Sedoheptulose 7-phosphate + D-Glyceraldehyde 3-phosphate <=> D-Erythrose 4-phosphate + D-Fructose 6-phosphate (R08575, EC 2.2.1.2). Catalysed by transaldolase: 109824239, 109825390, 109831487.
10) From the product of step 8: Sedoheptulose 1,7-bisphosphate <=> Sedoheptulose 7-phosphate. Sedoheptulose 1,7-bisphosphate + H2O <=> Sedoheptulose 7-phosphate + Orthophosphate (R01845, EC 3.1.3.37). Catalysed by sedoheptulose-bisphosphatase: 109827831, 109848061.
11) Sedoheptulose 7-phosphate + D-Glyceraldehyde 3-phosphate <=> D-Ribose 5-phosphate + D-Xylulose 5-phosphate (R01641, EC 2.2.1.1). Catalysed by transketolase: 109825171, 109837094, 109847199.
12) D-Ribose 5-phosphate <=> D-Ribulose 5-phosphate (R01056, EC 5.3.1.6). Catalysed by ribose 5-phosphate isomerase A: 109833008, 109833071, 109851386.
13) From the product of step 11: D-Xylulose 5-phosphate <=> D-Ribulose 5-phosphate. D-Ribulose 5-phosphate <=> D-Xylulose 5-phosphate (R01529, EC 5.1.3.1). Catalysed by ribulose-phosphate 3-epimerase: 109833913, 109837216, 109848060.
14) D-Ribulose 5-phosphate <=> D-Ribulose 1,5-bisphosphate. ATP + D-Ribulose 5-phosphate <=> ADP + D-Ribulose 1,5-bisphosphate (R01523, EC 2.7.1.19). Catalysed by phosphoribulokinase: 109836982.

## Pentose phosphate pathway (Pentose phosphate cycle) (module M00004, complete in this genome)
1) beta-D-Glucose 6-phosphate <=> D-Glucono-1,5-lactone 6-phosphate. beta-D-Glucose 6-phosphate + NADP+ <=> D-Glucono-1,5-lactone 6-phosphate + NADPH + H+ (R02736, EC 1.1.1.363, 1.1.1.49). Catalysed by glucose-6-phosphate 1-dehydrogenase: 109830513, 109834371, 109836144, 109837320, 109851040. Alternatively: beta-D-Glucose 6-phosphate + NAD+ <=> D-Glucono-1,5-lactone 6-phosphate + NADH + H+ (R10907, EC 1.1.1.363). Catalysed by glucose-6-phosphate 1-dehydrogenase: 109830513, 109834371, 109836144, 109837320, 109851040.
2) D-Glucono-1,5-lactone 6-phosphate <=> 6-Phospho-D-gluconate. D-Glucono-1,5-lactone 6-phosphate + H2O <=> 6-Phospho-D-gluconate (R02035, EC 3.1.1.31). Catalysed by 6-phosphogluconolactonase: 109822581, 109839553, 109851564.
3) 6-Phospho-D-gluconate <=> D-Ribulose 5-phosphate. 6-Phospho-D-gluconate + NADP+ <=> D-Ribulose 5-phosphate + CO2 + NADPH + H+ (R01528, EC 1.1.1.44). Catalysed by 6-phosphogluconate dehydrogenase: 109825349, 109830565, 109836987. Alternatively: 6-Phospho-D-gluconate + NAD+ <=> D-Ribulose 5-phosphate + CO2 + NADH + H+ (R10221, EC 1.1.1.343). Catalysed by 6-phosphogluconate dehydrogenase: 109825349, 109830565, 109836987.
4) D-Ribulose 5-phosphate <=> D-Xylulose 5-phosphate. Reaction R01529 (109833913, 109837216, 109848060), as in step 13 of module M00165.
5) From the product of step 3: D-Ribulose 5-phosphate <=> D-Ribose 5-phosphate. Reaction R01056 (109833008, 109833071, 109851386), as in step 12 of module M00165.
6) D-Ribose 5-phosphate + D-Xylulose 5-phosphate <=> Sedoheptulose 7-phosphate + D-Glyceraldehyde 3-phosphate. Reaction R01641 (109825171, 109837094, 109847199), as in step 11 of module M00165.
7) Sedoheptulose 7-phosphate + D-Glyceraldehyde 3-phosphate <=> D-Erythrose 4-phosphate + D-Fructose 6-phosphate. Reaction R08575 (109824239, 109825390, 109831487), as in step 9 of module M00165.
8) D-Erythrose 4-phosphate + D-Xylulose 5-phosphate <=> D-Fructose 6-phosphate + D-Glyceraldehyde 3-phosphate. Reaction R01067 (109825171, 109837094, 109847199), as in step 7 of module M00165.
9) D-Fructose 6-phosphate <=> alpha-D-Glucose 6-phosphate. alpha-D-Glucose 6-phosphate <=> D-Fructose 6-phosphate (R13199, EC 5.3.1.9). Catalysed by glucose-6-phosphate isomerase: 109832829, 109833119.
10) alpha-D-Glucose 6-phosphate <=> beta-D-Glucose 6-phosphate (R02739, EC 5.1.3.15, 5.3.1.9). Catalysed by glucose-6-phosphate 1-epimerase: 109827218, 109828928, 109837631, 109840421, 109840658, 109842622; glucose-6-phosphate isomerase: 109832829, 109833119.

## C4-dicarboxylic acid cycle, NAD - malic enzyme type (module M00171, complete in this genome)
1) Phosphoenolpyruvate <=> Oxaloacetate. Orthophosphate + Oxaloacetate <=> H2O + Phosphoenolpyruvate + CO2 (R00345, EC 4.1.1.31). Catalysed by phosphoenolpyruvate carboxylase: 109839875, 109845743, 109848266.
2) Oxaloacetate <=> L-Aspartate. L-Aspartate + 2-Oxoglutarate <=> Oxaloacetate + L-Glutamate (R00355, EC 2.6.1.1). Catalysed by aspartate aminotransferase, cytoplasmic: 109839903, 109848335; aspartate aminotransferase, mitochondrial: 109823837.
3) L-Aspartate <=> Oxaloacetate. Reaction R00355 (109839903, 109848335, 109823837), as in step 2 of module M00171.
4) Oxaloacetate <=> (S)-Malate. (S)-Malate + NAD+ <=> Oxaloacetate + NADH + H+ (R00342, EC 1.1.1.37). Catalysed by malate dehydrogenase: 109827575, 109839501, 109851592; malate dehydrogenase: 109819463, 109832557, 109833145, 109834303, 109840036, 109843951, 109847773.
5) (S)-Malate <=> Pyruvate. (S)-Malate + NAD+ <=> Pyruvate + CO2 + NADH + H+ (R00214, EC 1.1.1.39). Catalysed by malate dehydrogenase (decarboxylating): 109825172, 109836847.
6) Pyruvate <=> L-Alanine. L-Alanine + 2-Oxoglutarate <=> Pyruvate + L-Glutamate (R00258, EC 2.6.1.2). Catalysed by alanine transaminase: 109828136, 109833002, 109833660, 109844722; glutamate--glyoxylate aminotransferase: 109833434.
7) L-Alanine <=> Pyruvate. Reaction R00258 (109828136, 109833002, 109833660, 109844722, 109833434), as in step 6 of module M00171.
8) Pyruvate <=> Phosphoenolpyruvate. ATP + Pyruvate + Orthophosphate <=> AMP + Phosphoenolpyruvate + Diphosphate (R00206, EC 2.7.9.1). Catalysed by pyruvate, orthophosphate dikinase: 109848916.

## C4-dicarboxylic acid cycle, NADP - malic enzyme type (module M00172, complete in this genome)
1) Phosphoenolpyruvate <=> Oxaloacetate. Reaction R00345 (109839875, 109845743, 109848266), as in step 1 of module M00171.
2) Oxaloacetate <=> (S)-Malate. (S)-Malate + NADP+ <=> Oxaloacetate + NADPH + H+ (R00343, EC 1.1.1.82). Catalysed by malate dehydrogenase (NADP+): 109850210.
3) (S)-Malate <=> Pyruvate + CO2. (S)-Malate + NADP+ <=> Pyruvate + CO2 + NADPH + H+ (R00216, EC 1.1.1.40). Catalysed by malate dehydrogenase (oxaloacetate-decarboxylating)(NADP+): 109827234, 109840594, 109844555, 109846963.
4) Pyruvate <=> Phosphoenolpyruvate. Reaction R00206 (109848916), as in step 8 of module M00171.

## Further reactions
- Acetyl-CoA <=> Malonyl-CoA. ATP + Acetyl-CoA + HCO3- <=> ADP + Orthophosphate + Malonyl-CoA (R00742, EC 6.4.1.2). Catalysed by acetyl-CoA carboxylase, biotin carboxylase subunit: 109820668, 109844771; acetyl-CoA carboxylase carboxyl transferase subunit alpha: 109846884, 109851035; acetyl-CoA carboxylase carboxyl transferase subunit beta: 109823134, accD (33018185); acetyl-CoA carboxylase biotin carboxyl carrier protein: 109821223, 109849819; acetyl-CoA carboxylase / biotin carboxylase 1: 109851050.
- 3-Hydroxypropionyl-CoA <=> Propenoyl-CoA. 3-Hydroxypropionyl-CoA <=> Propenoyl-CoA + H2O (R03045, EC 4.2.1.17). Catalysed by enoyl-CoA hydratase: 109850576.
- Succinate <=> Fumarate. Quinone + Succinate <=> Hydroquinone + Fumarate (R02164, EC 1.3.5.1). Catalysed by succinate dehydrogenase (ubiquinone) flavoprotein subunit: 109834329, 109847779; succinate dehydrogenase (ubiquinone) iron-sulfur subunit: 109824390; succinate dehydrogenase (ubiquinone) cytochrome b560 subunit: 109833748, 109848841; succinate dehydrogenase (ubiquinone) subunit 4: 109847282.
- Fumarate <=> (S)-Malate. (S)-Malate <=> Fumarate + H2O (R01082, EC 4.2.1.2). Catalysed by fumarate hydratase, class II: 109846592.
- Succinate semialdehyde <=> 4-Hydroxybutanoic acid. 4-Hydroxybutanoic acid + NADP+ <=> Succinate semialdehyde + H+ + NADPH (R09281, EC 1.1.1.-). Catalysed by glyoxylate/succinic semialdehyde reductase: 109822457, 109827271.
- Crotonoyl-CoA <=> (S)-3-Hydroxybutanoyl-CoA. (S)-3-Hydroxybutanoyl-CoA <=> Crotonoyl-CoA + H2O (R03026, EC 4.2.1.17). Catalysed by enoyl-CoA hydratase: 109850576.
- Acetoacetyl-CoA <=> Acetyl-CoA. 2 Acetyl-CoA <=> CoA + Acetoacetyl-CoA (R00238, EC 2.3.1.9). Catalysed by acetyl-CoA C-acetyltransferase: 109824143, 109844209.
- 2-Oxoglutarate <=> Isocitrate. Isocitrate + NADP+ <=> 2-Oxoglutarate + CO2 + NADPH + H+ (R00267, EC 1.1.1.42). Catalysed by isocitrate dehydrogenase: 109828859, 109837351, 109840741, 109847469.
- Isocitrate <=> cis-Aconitate. Isocitrate <=> cis-Aconitate + H2O (R01900, EC 4.2.1.3). Catalysed by aconitate hydratase: 109837744, 109850513.
- cis-Aconitate <=> Citrate. Citrate <=> cis-Aconitate + H2O (R01325, EC 4.2.1.3). Catalysed by aconitate hydratase: 109837744, 109850513.
- Citrate <=> Acetyl-CoA. ATP + Citrate + CoA <=> ADP + Orthophosphate + Acetyl-CoA + Oxaloacetate (R00352, EC 2.3.3.8). Catalysed by ATP citrate (pro-S)-lyase: 109822637, 109836296, 109842697, 109848175, 109848914.
- Oxaloacetate + Acetyl-CoA <=> Citrate. Citrate + CoA <=> Acetyl-CoA + H2O + Oxaloacetate (R00351, EC 2.3.3.1). Catalysed by citrate synthase: 109820210, 109827078, 109829885.
- Isocitrate <=> Oxalosuccinate. Isocitrate + NADP+ <=> Oxalosuccinate + NADPH + H+ (R01899, EC 1.1.1.42). Catalysed by isocitrate dehydrogenase: 109828859, 109837351, 109840741, 109847469.
- Oxalosuccinate <=> 2-Oxoglutarate. Oxalosuccinate <=> 2-Oxoglutarate + CO2 (R00268, EC 1.1.1.42). Catalysed by isocitrate dehydrogenase: 109828859, 109837351, 109840741, 109847469.
- 2-Oxoglutarate <=> L-Glutamate. L-Glutamate + NADP+ + H2O <=> 2-Oxoglutarate + Ammonia + NADPH + H+ (R00248, EC 1.4.1.3, 1.4.1.4). Catalysed by glutamate dehydrogenase (NAD(P)+): 109826055, 109832968; glutamate dehydrogenase (NADP+): 109847197.
- 2-Oxoadipate <=> (R)-2-Hydroxyglutarate. 2-Oxoadipate + Oxygen <=> (R)-2-Hydroxyglutarate + CO2 (R13011, EC 1.13.11.93). Catalysed by 2-oxoadipate dioxygenase/decarboxylase: 109833001.
- Glycine <=> L-Serine. 5,10-Methylenetetrahydrofolate + Glycine + H2O <=> Tetrahydrofolate + L-Serine (R00945, EC 2.1.2.1). Catalysed by glycine hydroxymethyltransferase: 109819602, 109823616, 109823664, 109826783, 109830315, 109831518, 109844339.
- L-Serine <=> Hydroxypyruvate. L-Serine + Glyoxylate <=> Hydroxypyruvate + Glycine (R00588, EC 2.6.1.45). Catalysed by alanine-glyoxylate transaminase / serine-glyoxylate transaminase / serine-pyruvate transaminase: 109834444.
- Hydroxypyruvate <=> D-Glycerate. D-Glycerate + NAD+ <=> Hydroxypyruvate + NADH + H+ (R01388, EC 1.1.1.29, 1.1.1.81). Catalysed by glycerate dehydrogenase: 109837681; glyoxylate/hydroxypyruvate reductase: 109838946.
- 2-Phospho-D-glycerate <=> Phosphoenolpyruvate. 2-Phospho-D-glycerate <=> Phosphoenolpyruvate + H2O (R00658, EC 4.2.1.11). Catalysed by enolase 1/2/3: 109829793, 109841026, 109848800, 109848803.
- 5-Carboxy-2-pentenoyl-CoA <=> (3S)-3-Hydroxyadipyl-CoA. 5-Carboxy-2-pentenoyl-CoA + H2O <=> (3S)-3-Hydroxyadipyl-CoA (R06942, EC 4.2.1.17). Catalysed by enoyl-CoA hydratase: 109850576.
- (3S)-3-Hydroxyadipyl-CoA <=> 3-Oxoadipyl-CoA. (3S)-3-Hydroxyadipyl-CoA + NAD+ <=> 3-Oxoadipyl-CoA + NADH + H+ (R06941, EC 1.1.1.157). Catalysed by 3-hydroxybutyryl-CoA dehydrogenase: 109833472.
- Acetate <=> Acetyl-CoA. ATP + Acetate + CoA <=> AMP + Diphosphate + Acetyl-CoA (R00235, EC 6.2.1.1). Catalysed by acetyl-CoA synthetase: 109824384; acetate/butyrate---CoA ligase: 109848028.
- Formate + Tetrahydrofolate <=> 10-Formyltetrahydrofolate. Tetrahydrofolate + Formate + ATP <=> ADP + Orthophosphate + 10-Formyltetrahydrofolate (R00943, EC 6.3.4.3). Catalysed by formate--tetrahydrofolate ligase: 109844310.
- 10-Formyltetrahydrofolate <=> 5,10-Methenyltetrahydrofolate. 5,10-Methenyltetrahydrofolate + H2O <=> 10-Formyltetrahydrofolate + H+ (R01655, EC 3.5.4.9). Catalysed by methylenetetrahydrofolate dehydrogenase (NADP+) / methenyltetrahydrofolate cyclohydrolase: 109820501, 109826823, 109827137.
- 5,10-Methenyltetrahydrofolate <=> 5,10-Methylenetetrahydrofolate. 5,10-Methylenetetrahydrofolate + NADP+ <=> 5,10-Methenyltetrahydrofolate + NADPH (R01220, EC 1.5.1.5). Catalysed by methylenetetrahydrofolate dehydrogenase (NADP+) / methenyltetrahydrofolate cyclohydrolase: 109820501, 109826823, 109827137.
- 5,10-Methylenetetrahydrofolate <=> 5-Methyltetrahydrofolate. 5-Methyltetrahydrofolate + NAD+ <=> 5,10-Methylenetetrahydrofolate + NADH + H+ (R07168, EC 1.5.1.54). Catalysed by methylenetetrahydrofolate reductase (NADH): 109819839, 109830688.
- (2R)-3-Sulfolactate <=> 3-Sulfopyruvate. (2R)-3-Sulfolactate + NAD+ <=> 3-Sulfopyruvate + NADH + H+ (R07136, EC 1.1.1.37). Catalysed by malate dehydrogenase: 109827575, 109839501, 109851592; malate dehydrogenase: 109819463, 109832557, 109833145, 109834303, 109840036, 109843951, 109847773.
- L-Aspartate <=> 4-Phospho-L-aspartate. ATP + L-Aspartate <=> ADP + 4-Phospho-L-aspartate (R00480, EC 2.7.2.4). Catalysed by aspartate kinase: 109823820, 109824940; bifunctional aspartokinase / homoserine dehydrogenase 1: 109842972, 109850085.
- 4-Phospho-L-aspartate <=> L-Aspartate 4-semialdehyde. L-Aspartate 4-semialdehyde + Orthophosphate + NADP+ <=> 4-Phospho-L-aspartate + NADPH + H+ (R02291, EC 1.2.1.11). Catalysed by aspartate-semialdehyde dehydrogenase: 109847724.
- 3-Oxopropanoate <=> Acetyl-CoA. 3-Oxopropanoate + CoA + NAD+ <=> Acetyl-CoA + CO2 + NADH + H+ (R00705, EC 1.2.1.18, 1.2.1.27). Catalysed by malonate-semialdehyde dehydrogenase (acetylating) / methylmalonate-semialdehyde dehydrogenase: 109833831, 109833833.
- 3-Oxopropanoate <=> Acetyl-CoA. 3-Oxopropanoate + CoA + NADP+ <=> Acetyl-CoA + CO2 + NADPH + H+ (R00706, EC 1.2.1.18). Catalysed by malonate-semialdehyde dehydrogenase (acetylating) / methylmalonate-semialdehyde dehydrogenase: 109833831, 109833833.
- D-Fructose 6-phosphate <=> D-Fructose 1,6-bisphosphate. ATP + D-Fructose 6-phosphate <=> ADP + D-Fructose 1,6-bisphosphate (R00756, EC 2.7.1.11). Catalysed by 6-phosphofructokinase 1: 109820760, 109826803, 109840191, 109840616, 109847172, 109849124.
- Oxaloacetate <=> Phosphoenolpyruvate. ATP + Oxaloacetate <=> ADP + Phosphoenolpyruvate + CO2 (R00341, EC 4.1.1.49). Catalysed by phosphoenolpyruvate carboxykinase (ATP): 109836269.
- Sulfate <=> Adenylyl sulfate. ATP + Sulfate <=> Diphosphate + Adenylyl sulfate (R00529, EC 2.7.7.4). Catalysed by 3'-phosphoadenosine 5'-phosphosulfate synthase: 109819888, 109825106, 109835302.
- Adenylyl sulfate <=> 3'-Phosphoadenylyl sulfate. ATP + Adenylyl sulfate <=> ADP + 3'-Phosphoadenylyl sulfate (R00509, EC 2.7.1.25). Catalysed by adenylylsulfate kinase: 109821040, 109827633; 3'-phosphoadenosine 5'-phosphosulfate synthase: 109819888, 109825106, 109835302.
- Sulfite <=> Hydrogen sulfide. Hydrogen sulfide + 6 Oxidized ferredoxin + 3 H2O <=> Sulfite + 6 Reduced ferredoxin + 6 H+ (R00859, EC 1.8.7.1). Catalysed by sulfite reductase (ferredoxin): 109834440, 109851504.
- Nitrite <=> Ammonia. Ammonia + 2 H2O + 6 Oxidized ferredoxin <=> Nitrite + 6 Reduced ferredoxin + 6 H+ (R00790, EC 1.7.7.1). Catalysed by ferredoxin-nitrite reductase: 109846283.
- Acetaldehyde <=> Acetate. Acetaldehyde + NAD+ + H2O <=> Acetate + NADH + H+ (R00710, EC 1.2.1.3). Catalysed by aldehyde dehydrogenase (NAD+): 109823674, 109830308, 109830441, 109839548, 109839572, 109840303, 109840712; aldehyde dehydrogenase family 7 member A1: 109845011.
- Glycolate <=> Glyoxylate. Glycolate + NADP+ <=> Glyoxylate + NADPH + H+ (R00465, EC 1.1.1.79). Catalysed by glyoxylate/hydroxypyruvate reductase: 109838946; glyoxylate/succinic semialdehyde reductase: 109822457, 109827271.
- Glycolate <=> Glyoxylate. Glycolate + Oxygen <=> Glyoxylate + Hydrogen peroxide (R00475, EC 1.1.3.15). Catalysed by (S)-2-hydroxy-acid oxidase: 109845021, 109848210, 109848597, 109848969.
- Glycolate <=> Glyoxylate. Glycolate + NAD+ <=> Glyoxylate + NADH + H+ (R00717, EC 1.1.1.29). Catalysed by glycerate dehydrogenase: 109837681.
- 3-Hydroxypropanoate <=> 3-Oxopropanoate. 3-Hydroxypropanoate + NAD+ <=> 3-Oxopropanoate + NADH + H+ (R01608, EC 1.1.1.59). Catalysed by 3-hydroxyisobutyrate/3-hydroxypropionate dehydrogenase: 109822246.
- Succinate <=> Succinyl-CoA. ITP + Succinate + CoA <=> IDP + Orthophosphate + Succinyl-CoA (R00727, EC 6.2.1.4). Catalysed by succinyl-CoA synthetase alpha subunit: 109840323, 109850314; succinyl-CoA synthetase beta subunit: 109836367.
- Fumarate + Acetoacetate <=> 4-Fumarylacetoacetate. Acetoacetate + Fumarate <=> 4-Fumarylacetoacetate + H2O (R01364, EC 3.7.1.2). Catalysed by fumarylacetoacetase: 109840917, 109842478.
- (S)-Malate <=> Glyoxylate. (S)-Malate + CoA <=> Acetyl-CoA + H2O + Glyoxylate (R00472, EC 2.3.3.9). Catalysed by malate synthase: 109824486.
- Pyruvate <=> Phosphoenolpyruvate. ATP + Pyruvate <=> ADP + Phosphoenolpyruvate (R00200, EC 2.7.1.40). Catalysed by pyruvate kinase: 109820096, 109822371, 109823968, 109825275, 109830452, 109833026, 109837460, 109840296, 109840767, 109845872, 109846023, 109847295, 109847770, 109849897.
- Pyruvate <=> Acetyl-CoA. Pyruvate + CoA + NAD+ <=> Acetyl-CoA + CO2 + NADH + H+ (R00209, EC 1.2.1.104). Catalysed by pyruvate dehydrogenase E1 component subunit alpha: 109823401, 109831496, 109837109; pyruvate dehydrogenase E1 component subunit beta: 109824238, 109825667, 109830643, 109851472; dihydrolipoyl dehydrogenase: 109822343, 109831458, 109848592; pyruvate dehydrogenase E2 component (dihydrolipoyllysine-residue acetyltransferase): 109822233, 109823942, 109825621, 109837612, 109851353, 109851354.
- (S)-3-Hydroxybutanoyl-CoA <=> Acetoacetyl-CoA. (S)-3-Hydroxybutanoyl-CoA + NADP+ <=> Acetoacetyl-CoA + NADPH + H+ (R01976, EC 1.1.1.157). Catalysed by 3-hydroxybutyryl-CoA dehydrogenase: 109833472.
- L-Glutamate <=> L-Glutamine. 2 L-Glutamate + 2 Oxidized ferredoxin <=> L-Glutamine + 2-Oxoglutarate + 2 Reduced ferredoxin + 2 H+ (R00021, EC 1.4.7.1). Catalysed by glutamate synthase (ferredoxin): 109849057.
- L-Glutamate <=> L-Glutamine. 2 L-Glutamate + NAD+ <=> L-Glutamine + 2-Oxoglutarate + NADH + H+ (R00093, EC 1.4.1.14). Catalysed by glutamate synthase (NADH): 109840747.
- L-Glutamate <=> 2-Oxoglutarate. L-Glutamate + NAD+ + H2O <=> 2-Oxoglutarate + Ammonia + NADH + H+ (R00243, EC 1.4.1.3). Catalysed by glutamate dehydrogenase (NAD(P)+): 109826055, 109832968.
